1359159.3 (emmamglass/Bacterial_Pathogens_GENRE_Database): Pentose phosphate pathway
Organism: Anaplasma phagocytophilum str. HGE2
11 reactions and 10 genes.
The model file names no subsystems; reactions are grouped by the subsystem or pathway that their identifiers have in BiGG, VMH, KEGG or MetaCyc, so a group may be only a fragment of its pathway.
Identifiers like syj:D082_18530 are KEGG genes, often of other species, which seem to stand in for this genome's matching genes.

- beta-D-Glucose + NADP <-> Gluconolactone + NADPH + H+ in the cytosol. beta-D-Glucose:NADP+ 1-oxoreductase (EC 1.1.1.119, 1.1.1.47), encoded by syj:D082_18530.
- NAD + beta-D-Glucose <-> NADH + H+ + Gluconolactone in the cytosol. beta-D-Glucose:NAD+ 1-oxoreductase (EC 1.1.1.118, 1.1.1.47), encoded by syj:D082_18530.
- Ribose 1-phosphate <-> alpha-D-Ribose 5-phosphate in the cytosol. Phosphoglucomutase (EC 5.4.2.2, 5.4.2.7), encoded by salx:SALLE_v1c03860.
- D-Xylulose5-phosphate + alpha-D-Ribose 5-phosphate <-> Glyceraldehyde3-phosphate + Sedoheptulose7-phosphate in the cytosol. Transketolase (EC 2.2.1.1), encoded by apy:YYU_01615 or aph:APH_0340 or aph:APH_0268.
- Glyceraldehyde3-phosphate + Sedoheptulose7-phosphate <-> D-fructose-6-phosphate + D-Erythrose4-phosphate in the cytosol. Transaldolase (EC 2.2.1.2), encoded by aph:APH_0492.
- D-Xylulose5-phosphate + D-Erythrose4-phosphate <-> 6-O-phosphonato-beta-D-fructofuranose + Glyceraldehyde3-phosphate in the cytosol. D-Fructose 6-phosphate:D-glyceraldehyde-3-phosphate glycolaldehyde transferase (EC 2.2.1.1), encoded by apy:YYU_01615 or aph:APH_0340 or aph:APH_0268.
- deoxyribose-5-phosphate <-> Acetaldehyde + Glyceraldehyde3-phosphate in the cytosol. 2-Deoxy-D-Ribose-5-Phosphate Acetaldehyde-Lyase (D-Glyceraldehyde-3-Phosphate-Forming) (EC 4.1.2.4), encoded by tid:Thein_0176.
- Sedoheptulose7-phosphate + Glyceraldehyde3-phosphate <-> ribose-5-phosphate + D-Xylulose5-phosphate in the cytosol. Sedoheptulose-7-Phosphate:D-Glyceraldehyde-3-Phosphate Glycolaldehyde Transferase (EC 2.2.1.1), no gene assigned.
- ribose-5-phosphate <-> D-Ribulose5-phosphate in the cytosol. 5-phosphoribose isomerase (EC 5.3.1.6), encoded by apd:YYY_03060.
- D-Ribulose5-phosphate <-> D-Xylulose5-phosphate in the cytosol. Erythrose-4-Phosphate Epimerase (EC 5.1.3.1), encoded by aph:APH_0002.
- ATP + ribose-5-phosphate <-> AMP + H+ + PRPP in the cytosol. 5-phosphoribose pyrophosphorylase (EC 2.7.6.1), encoded by aph:APH_1112.

Genes: aph:APH_0492, apy:YYU_01615, aph:APH_0340, aph:APH_0268, apd:YYY_03060, syj:D082_18530, aph:APH_0002, aph:APH_1112, salx:SALLE_v1c03860, tid:Thein_0176